One subsystem of KBase model GCF_000092925.1, a genome-scale metabolic model of Ancylobacter novellus DSM 506: 56 reactions and 74 genes.
The model file names no subsystems; reactions are grouped by the subsystem or pathway that their identifiers have in BiGG, VMH, KEGG or MetaCyc, so a group may be only a fragment of its pathway.

1. Transport of dicarboxylates, extracellular, EC 2.A.56.-.-
   H+ [extracellular space] + Fumarate [extracellular space] <-> H+ [cytosol] + Fumarate [cytosol]
   Genes: SNOV_RS18195 and SNOV_RS10565 and SNOV_RS16180 and SNOV_RS12615 and SNOV_RS21305 and SNOV_RS09520

2. Transport of succinate, extracellular, EC 2.A.56.-.-
   Succinate [extracellular space] + H+ [extracellular space] <-> Succinate [cytosol] + H+ [cytosol]
   Genes: SNOV_RS18195 and SNOV_RS10565 and SNOV_RS16180 and SNOV_RS12615 and SNOV_RS21305 and SNOV_RS09520

3. Lead (Pb+2) ABC transporter
   H2O [cytosol] + ATP [cytosol] + Pb [cytosol] -> ADP [cytosol] + Phosphate [cytosol] + H+ [cytosol] + Pb [extracellular space]
   Genes: SNOV_RS02410 and SNOV_RS17190

4. oligopeptide-transporting ATPase, EC 3.6.3.23, 3.A.1.5.-
   H2O [cytosol] + ATP [cytosol] + L-alanylglycine [extracellular space] -> ADP [cytosol] + Phosphate [cytosol] + H+ [cytosol] + L-alanylglycine [cytosol]
   Genes: SNOV_RS17985 or SNOV_RS01295 or (SNOV_RS21245 and SNOV_RS17980) or (SNOV_RS17965 and SNOV_RS21260 and SNOV_RS04005)

5. Dipeptide transport via ABC system (ala-thr), EC 3.A.1.5.-
   H2O [cytosol] + ATP [cytosol] + ala-L-Thr-L [extracellular space] -> ADP [cytosol] + Phosphate [cytosol] + H+ [cytosol] + ala-L-Thr-L [cytosol]
   Genes: SNOV_RS17985 or SNOV_RS01295 or (SNOV_RS21245 and SNOV_RS17980) or (SNOV_RS17965 and SNOV_RS21260 and SNOV_RS04005)

6. Dipeptide transport via ABC system (ala-glu), EC 3.A.1.5.-
   H2O [cytosol] + ATP [cytosol] + ala-L-glu-L [extracellular space] -> ADP [cytosol] + Phosphate [cytosol] + H+ [cytosol] + ala-L-glu-L [cytosol]
   Genes: SNOV_RS17985 or SNOV_RS01295 or (SNOV_RS21245 and SNOV_RS17980) or (SNOV_RS17965 and SNOV_RS21260 and SNOV_RS04005)

7. salicin transport via PEP:Pyr PTS
   Phosphoenolpyruvate [cytosol] + Salicin [extracellular space] <-> Pyruvate [cytosol] + Salicin-6P [cytosol]
   Genes: SNOV_RS20460

8. oligopeptide-transporting ATPase, EC 3.6.3.23, 3.A.1.5.-
   H2O [cytosol] + ATP [cytosol] + Cys-Gly [extracellular space] -> ADP [cytosol] + Phosphate [cytosol] + H+ [cytosol] + Cys-Gly [cytosol]
   Genes: SNOV_RS17985 or SNOV_RS01295 or (SNOV_RS21245 and SNOV_RS17980) or (SNOV_RS17965 and SNOV_RS21260 and SNOV_RS04005)

9. transport of (r)-3-hydroxybutanoate [extraorganism-cytosol](passive)
   (R)-3-Hydroxybutanoate [extracellular space] <-> (R)-3-Hydroxybutanoate [cytosol]
   Genes: SNOV_RS00770

10. Ammonia transport via diffusion
   NH3 [extracellular space] <-> NH3 [cytosol]
   Genes: SNOV_RS16960

11. hexanesulfonate transport via ABC system
   H2O [cytosol] + ATP [cytosol] + hexanesulfonate [extracellular space] -> ADP [cytosol] + Phosphate [cytosol] + H+ [cytosol] + hexanesulfonate [cytosol]
   Genes: SNOV_RS04250 and SNOV_RS04260 and SNOV_RS04300 and SNOV_RS05250 and SNOV_RS20625 and SNOV_RS05255 and SNOV_RS04315 and SNOV_RS21275 and SNOV_RS04295 and SNOV_RS04275 and SNOV_RS04325 and SNOV_RS04255 and SNOV_RS04320

12. oligopeptide-transporting ATPase, EC 3.6.3.23, 3.A.1.5.-
   H2O [cytosol] + ATP [cytosol] + Gly-Met [extracellular space] -> ADP [cytosol] + Phosphate [cytosol] + H+ [cytosol] + Gly-Met [cytosol]
   Genes: SNOV_RS17985 or SNOV_RS01295 or (SNOV_RS21245 and SNOV_RS17980) or (SNOV_RS17965 and SNOV_RS21260 and SNOV_RS04005)

13. cytochrome oxidase bo3 (ubiquinol-8: 2.5 protons)
   0.5 O2 [cytosol] + 2.5 H+ [cytosol] + Ubiquinol-8 [cytosol] -> H2O [cytosol] + 2.5 H+ [extracellular space] + Ubiquinone-8 [cytosol]
   Genes: (SNOV_RS03125 and SNOV_RS17560 and SNOV_RS03130 and SNOV_RS17565) or SNOV_RS16485 or (SNOV_RS12375 and SNOV_RS12370)

14. oligopeptide-transporting ATPase, EC 3.6.3.23, 3.A.1.5.-
   H2O [cytosol] + ATP [cytosol] + ala-L-asp-L [extracellular space] -> ADP [cytosol] + Phosphate [cytosol] + H+ [cytosol] + ala-L-asp-L [cytosol]
   Genes: SNOV_RS17985 or SNOV_RS01295 or (SNOV_RS21245 and SNOV_RS17980) or (SNOV_RS17965 and SNOV_RS21260 and SNOV_RS04005)

15. Gly-Phe ABC transporters, EC 3.A.1.5.-
   H2O [cytosol] + ATP [cytosol] + Gly-Phe [extracellular space] -> ADP [cytosol] + Phosphate [cytosol] + H+ [cytosol] + Gly-Phe [cytosol]
   Genes: SNOV_RS17985 or SNOV_RS01295 or (SNOV_RS21245 and SNOV_RS17980) or (SNOV_RS17965 and SNOV_RS21260 and SNOV_RS04005)

16. ferrichrome transport via ABC system
   H2O [cytosol] + ATP [cytosol] + Ferrichrome [extracellular space] -> ADP [cytosol] + Phosphate [cytosol] + H+ [cytosol] + Ferrichrome [cytosol]
   Genes: SNOV_RS18060 and SNOV_RS18075 and SNOV_RS18070

17. Butyro-betaine ABC transport
   H2O [cytosol] + ATP [cytosol] + Butyro-betaine [extracellular space] -> ADP [cytosol] + Phosphate [cytosol] + H+ [cytosol] + Butyro-betaine [cytosol]
   Genes: SNOV_RS10665 and SNOV_RS10670 and SNOV_RS10675

18. Gly-Cys ABC transporters, EC 3.A.1.5.-
   H2O [cytosol] + ATP [cytosol] + Gly-Cys [extracellular space] -> ADP [cytosol] + Phosphate [cytosol] + H+ [cytosol] + Gly-Cys [cytosol]
   Genes: SNOV_RS17985 or SNOV_RS01295 or (SNOV_RS21245 and SNOV_RS17980) or (SNOV_RS17965 and SNOV_RS21260 and SNOV_RS04005)

19. Xanthine ion-coupled transport, EC 2.A.40.-.-
   H+ [extracellular space] + XAN [extracellular space] <-> H+ [cytosol] + XAN [cytosol]
   Genes: SNOV_RS09970

20. oligopeptide-transporting ATPase, EC 3.6.3.23, 3.A.1.5.-
   H2O [cytosol] + ATP [cytosol] + Gly-Gln [extracellular space] -> ADP [cytosol] + Phosphate [cytosol] + H+ [cytosol] + Gly-Gln [cytosol]
   Genes: SNOV_RS17985 or SNOV_RS01295 or (SNOV_RS21245 and SNOV_RS17980) or (SNOV_RS17965 and SNOV_RS21260 and SNOV_RS04005)

21. iron (III) dicitrate transport via ABC system
   H2O [cytosol] + ATP [cytosol] + 2 Citrate [extracellular space] + fe3 [extracellular space] -> ADP [cytosol] + Phosphate [cytosol] + H+ [cytosol] + 2 Citrate [cytosol] + fe3 [cytosol]
   Genes: SNOV_RS16520

22. monosaccharide-transporting ATPase, EC 3.6.3.17
   H2O [cytosol] + ATP [cytosol] + Thyminose [extracellular space] -> ADP [cytosol] + Phosphate [cytosol] + H+ [cytosol] + Thyminose [cytosol]
   Genes: SNOV_RS12705 and SNOV_RS07810 and SNOV_RS07815 and SNOV_RS07805 and SNOV_RS17670 and SNOV_RS18220 and SNOV_RS17665

23. ZN2t4
   Zn2+ [cytosol] + H+ [extracellular space] + K+ [extracellular space] <-> Zn2+ [extracellular space] + H+ [cytosol] + K+ [cytosol]
   Genes: SNOV_RS10940 and SNOV_RS18385

24. Gly-Try ABC transporters, EC 3.A.1.5.-
   H2O [cytosol] + ATP [cytosol] + Gly-Tyr [extracellular space] -> ADP [cytosol] + Phosphate [cytosol] + H+ [cytosol] + Gly-Tyr [cytosol]
   Genes: SNOV_RS17985 or SNOV_RS01295 or (SNOV_RS21245 and SNOV_RS17980) or (SNOV_RS17965 and SNOV_RS21260 and SNOV_RS04005)

25. Proton sodium antiport
   H+ [cytosol] + Na+ [extracellular space] <-> H+ [extracellular space] + Na+ [cytosol]
   Genes: SNOV_RS20350 or SNOV_RS20350

26. cobalt transport in/out via permease (no H+)
   Co2+ [cytosol] <-> Co2+ [extracellular space]
   Genes: SNOV_RS01370

27. arsenobetaine transport in via ABC system
   H2O [cytosol] + ATP [cytosol] + ARSENOBETAINE [extracellular space] -> ADP [cytosol] + Phosphate [cytosol] + H+ [cytosol] + ARSENOBETAINE [cytosol]
   Genes: SNOV_RS10665 and SNOV_RS10670 and SNOV_RS10675

28. chlorideion transport out via diffusion
   Cl- [cytosol] <-> Cl- [extracellular space]
   Genes: SNOV_RS04105

29. oligopeptide-transporting ATPase, EC 3.6.3.23, 3.A.1.5.-
   H2O [cytosol] + ATP [cytosol] + Ala-Leu [extracellular space] -> ADP [cytosol] + Phosphate [cytosol] + H+ [cytosol] + Ala-Leu [cytosol]
   Genes: SNOV_RS17985 or SNOV_RS01295 or (SNOV_RS21245 and SNOV_RS17980) or (SNOV_RS17965 and SNOV_RS21260 and SNOV_RS04005)

30. nitrate-transporting ATPase, EC 3.6.3.26, 7.3.2.e
   H2O [cytosol] + ATP [cytosol] + Nitrate [extracellular space] -> ADP [cytosol] + Phosphate [cytosol] + H+ [cytosol] + Nitrate [cytosol]
   Genes: SNOV_RS04305 and SNOV_RS21270 and SNOV_RS04345

31. cadminum transport out via antiport
   H+ [extracellular space] + K+ [extracellular space] + Cd2+ [cytosol] <-> H+ [cytosol] + K+ [cytosol] + Cd2+ [extracellular space]
   Genes: SNOV_RS10940 and SNOV_RS18385

32. cysteate transport via ABC system
   H2O [cytosol] + ATP [cytosol] + L-Cysteate [extracellular space] -> ADP [cytosol] + Phosphate [cytosol] + H+ [cytosol] + L-Cysteate [cytosol]
   Genes: SNOV_RS04250 and SNOV_RS04260 and SNOV_RS04300 and SNOV_RS05250 and SNOV_RS20625 and SNOV_RS04255 and SNOV_RS04315 and SNOV_RS21275 and SNOV_RS04295 and SNOV_RS04275 and SNOV_RS04325 and SNOV_RS05255 and SNOV_RS04320

33. oligopeptide-transporting ATPase, EC 3.6.3.23
   H2O [cytosol] + ATP [cytosol] + gly-asp-L [extracellular space] -> ADP [cytosol] + Phosphate [cytosol] + H+ [cytosol] + gly-asp-L [cytosol]
   Genes: SNOV_RS17985 or SNOV_RS01295 or (SNOV_RS21245 and SNOV_RS17980) or (SNOV_RS17965 and SNOV_RS21260 and SNOV_RS04005)

34. Fe(III)dicitrate-ABC transport, EC 3.6.3.34, 7.2.2.r
   H2O [cytosol] + ATP [cytosol] + Fe(III)dicitrate [extracellular space] -> ADP [cytosol] + Phosphate [cytosol] + H+ [cytosol] + Fe(III)dicitrate [cytosol]
   Genes: SNOV_RS16520

35. MOPS transport via ABC system
   H2O [cytosol] + ATP [cytosol] + MOPS [extracellular space] -> ADP [cytosol] + Phosphate [cytosol] + H+ [cytosol] + MOPS [cytosol]
   Genes: SNOV_RS04250 and SNOV_RS04260 and SNOV_RS04300 and SNOV_RS05250 and SNOV_RS20625 and SNOV_RS05255 and SNOV_RS04315 and SNOV_RS21275 and SNOV_RS04275 and SNOV_RS04295 and SNOV_RS04325 and SNOV_RS04255 and SNOV_RS04320

36. Dipeptide transport via ABC system (gly-pro-L), EC 3.A.1.5.-
   H2O [cytosol] + ATP [cytosol] + gly-pro-L [extracellular space] -> ADP [cytosol] + Phosphate [cytosol] + H+ [cytosol] + gly-pro-L [cytosol]
   Genes: SNOV_RS17985 or SNOV_RS01295 or (SNOV_RS21245 and SNOV_RS17980) or (SNOV_RS17965 and SNOV_RS21260 and SNOV_RS04005)

37. sulfate transport in via proton symport, EC 2.A.53.-.-
   Sulfate [extracellular space] + H+ [extracellular space] <-> Sulfate [cytosol] + H+ [cytosol]
   Genes: SNOV_RS06010 and SNOV_RS14975

38. cytochrome-c oxidase (H+/e- = 2), EC 1.9.3.1
   0.5 O2 [cytosol] + 6 H+ [cytosol] + 2 Cytochrome c2+ [cytosol] <-> H2O [cytosol] + 4 H+ [extracellular space] + 2 Cytochrome c3+ [cytosol]
   Genes: SNOV_RS02950 and SNOV_RS02975 and SNOV_RS02955 and SNOV_RS05090 and SNOV_RS05085

39. D-ribose transport out via ABC system, EC 3.A.1.2.-
   H2O [cytosol] + ATP [cytosol] + D-Ribose [cytosol] -> ADP [cytosol] + Phosphate [cytosol] + H+ [cytosol] + D-Ribose [extracellular space]
   Genes: SNOV_RS12705 and SNOV_RS07815 and SNOV_RS07810 and SNOV_RS07805 and SNOV_RS17670 and SNOV_RS18220 and SNOV_RS17665

40. Gly-Leu ABC transporters, EC 3.A.1.5.-
   H2O [cytosol] + ATP [cytosol] + Gly-Leu [extracellular space] -> ADP [cytosol] + Phosphate [cytosol] + H+ [cytosol] + Gly-Leu [cytosol]
   Genes: SNOV_RS17985 or SNOV_RS01295 or (SNOV_RS21245 and SNOV_RS17980) or (SNOV_RS17965 and SNOV_RS21260 and SNOV_RS04005)

41. Biotin ABC transporter
   H2O [cytosol] + ATP [cytosol] + BIOT [extracellular space] -> ADP [cytosol] + Phosphate [cytosol] + H+ [cytosol] + BIOT [cytosol]
   Genes: SNOV_RS02450

42. ABC-type manganese permease complex, EC 3.6.3.35, 3.A.1.15.-, 7.2.2.c
   H2O [cytosol] + ATP [cytosol] + Mn2+ [extracellular space] -> ADP [cytosol] + Phosphate [cytosol] + Mn2+ [cytosol] + H+ [cytosol]
   Genes: SNOV_RS18050 and SNOV_RS18055 and SNOV_RS18040 and SNOV_RS18045

43. O2 transport via diffusion
   O2 [extracellular space] <-> O2 [cytosol]

44. Dipeptide transport via ABC system (gly-glu)
   H2O [cytosol] + ATP [cytosol] + gly-glu-L [extracellular space] -> ADP [cytosol] + Phosphate [cytosol] + H+ [cytosol] + gly-glu-L [cytosol]
   Genes: SNOV_RS17985 or SNOV_RS01295 or (SNOV_RS21245 and SNOV_RS17980) or (SNOV_RS17965 and SNOV_RS21260 and SNOV_RS04005)

45. oligopeptide-transporting ATPase, EC 3.6.3.23, 3.A.1.5.-
   H2O [cytosol] + ATP [cytosol] + Ala-Gln [extracellular space] -> ADP [cytosol] + Phosphate [cytosol] + H+ [cytosol] + Ala-Gln [cytosol]
   Genes: SNOV_RS17985 or SNOV_RS01295 or (SNOV_RS21245 and SNOV_RS17980) or (SNOV_RS17965 and SNOV_RS21260 and SNOV_RS04005)

46. Dipeptide transport via ABC system (met-ala), EC 3.A.1.5.-
   H2O [cytosol] + ATP [cytosol] + met-L-ala-L [extracellular space] -> ADP [cytosol] + Phosphate [cytosol] + H+ [cytosol] + met-L-ala-L [cytosol]
   Genes: SNOV_RS17985 or SNOV_RS01295 or (SNOV_RS21245 and SNOV_RS17980) or (SNOV_RS17965 and SNOV_RS21260 and SNOV_RS04005)

47. Dipeptide transport via ABC system (gly-asn), EC 3.A.1.5.-
   H2O [cytosol] + ATP [cytosol] + gly-asn-L [extracellular space] -> ADP [cytosol] + Phosphate [cytosol] + H+ [cytosol] + gly-asn-L [cytosol]
   Genes: SNOV_RS17985 or SNOV_RS01295 or (SNOV_RS21245 and SNOV_RS17980) or (SNOV_RS17965 and SNOV_RS21260 and SNOV_RS04005)

48. oligopeptide-transporting ATPase, EC 3.6.3.23, 3.A.1.5.-
   H2O [cytosol] + ATP [cytosol] + Ala-His [extracellular space] -> ADP [cytosol] + Phosphate [cytosol] + H+ [cytosol] + Ala-His [cytosol]
   Genes: SNOV_RS17985 or SNOV_RS01295 or (SNOV_RS21245 and SNOV_RS17980) or (SNOV_RS17965 and SNOV_RS21260 and SNOV_RS04005)

49. CO2 transporter via diffusion
   CO2 [extracellular space] <-> CO2 [cytosol]

50. transport of 4-hydroxybenzyl alcohol [extraorganism-cytosol](passive)
   4-Hydroxy-benzylalcohol [cytosol] -> 4-Hydroxy-benzylalcohol [extracellular space]

51. Copper transport via ABC system
   H2O [cytosol] + ATP [cytosol] + Cu2+ [extracellular space] -> ADP [cytosol] + Phosphate [cytosol] + Cu2+ [cytosol] + H+ [cytosol]
   Genes: SNOV_RS02410 and SNOV_RS17190

52. Copper-transporting ATPase, EC 3.6.3.-, 3.6.3.4, 3.A.3.-.-
   H2O [cytosol] + ATP [cytosol] + Cu2+ [cytosol] -> ADP [cytosol] + Phosphate [cytosol] + Cu2+ [extracellular space] + H+ [cytosol]
   Genes: SNOV_RS02410 and SNOV_RS17190

53. Mg2+-importing ATPase, EC 3.6.3.2, 7.2.2.m
   H2O [cytosol] + ATP [cytosol] + Mg [extracellular space] -> ADP [cytosol] + Phosphate [cytosol] + H+ [cytosol] + Mg [cytosol]

54. magnesium transport in/out via permease (no H+), EC 1.A.35.-.-
   Mg [cytosol] <-> Mg [extracellular space]
   Genes: SNOV_RS01370

55. EX_pro_L_e
   L-Proline [cytosol] <-> L-Proline [extracellular space]
   Genes: SNOV_RS19930

56. L-proline transport in via proton symport
   H+ [extracellular space] + L-Proline [extracellular space] <-> H+ [cytosol] + L-Proline [cytosol]
   Genes: SNOV_RS19930

Subsystem: Transport